# Metabolic pathways - Anabaena sp. 90 (part 5 of 6)
KEGG pathway anb01100
Organism: Anabaena sp. 90 (Prokaryotes > Bacteria > Cyanobacteriota > Anabaena)
Genes are placed on KEGG's reference pathway by orthology. The organism may not use every step.
Only part of this genome's gene assignments is listed here.

Further reactions
  Hexadecanoic acid <=> Palmitoyl-CoA. ATP + Hexadecanoic acid + CoA <=> AMP + Palmitoyl-CoA + Diphosphate (R01280, EC 6.2.1.3). Catalysed by long-chain-fatty-acid---CoA ligase: ANA_C13054, ANA_C20358.
  Ubiquinone + NADH + H+ => Ubiquinol + NAD+. Ubiquinone + NADH + H+ + 4 H+ <=> Ubiquinol + NAD+ + 4 H+ (R11945, EC 7.1.1.2). Catalysed by NAD(P)H-quinone oxidoreductase subunit 1: ndhA (ANA_C12399); NAD(P)H-quinone oxidoreductase subunit 2: ndhB (ANA_C13646); NAD(P)H-quinone oxidoreductase subunit 3: ndhC (ANA_C13703); NAD(P)H-quinone oxidoreductase subunit 4: nuoM (ANA_C11132), ndhD (ANA_C11479), nuoM (ANA_C11795), ndhD4 (ANA_C12555), ndhD2 (ANA_C20321); NAD(P)H-quinone oxidoreductase subunit 4L: ndhE (ANA_C12396); NAD(P)H-quinone oxidoreductase subunit 5: ndhF (ANA_C11480), ndhF3 (ANA_C12556), ndhF (ANA_C13215); NAD(P)H-quinone oxidoreductase subunit 6: ndhG (ANA_C12397); NAD(P)H-quinone oxidoreductase subunit H: ndhH (ANA_C20637); NAD(P)H-quinone oxidoreductase subunit I: ndhI (ANA_C12398); NAD(P)H-quinone oxidoreductase subunit J: ndhJ (ANA_C13705); NAD(P)H-quinone oxidoreductase subunit K: ndhK (ANA_C13704); NAD(P)H-quinone oxidoreductase subunit L: ndhL (ANA_C10880); NAD(P)H-quinone oxidoreductase subunit M: ndhM (ANA_C11727); NAD(P)H-quinone oxidoreductase subunit N: ndhN (ANA_C11271); bidirectional [NiFe] hydrogenase diaphorase subunit: hoxE (ANA_C11900); bidirectional [NiFe] hydrogenase diaphorase subunit: hoxF (ANA_C11899); bidirectional [NiFe] hydrogenase diaphorase subunit: hoxU (ANA_C11898).
  D-Ribose 5-phosphate <=> 5-Phospho-alpha-D-ribose 1-diphosphate. ATP + D-Ribose 5-phosphate <=> AMP + 5-Phospho-alpha-D-ribose 1-diphosphate (R01049, EC 2.7.6.1). Catalysed by ribose-phosphate pyrophosphokinase: ribP (ANA_C12600).
  Plastoquinol + Oxidized plastocyanin => Plastoquinone + Reduced plastocyanin. Plastoquinol + 2 Oxidized plastocyanin + 2 H+ <=> Plastoquinone + 2 Reduced plastocyanin + 4 H+ (R03817, EC 7.1.1.6). Catalysed by cytochrome b6-f complex iron-sulfur subunit: petC1 (ANA_C10614), petC2 (ANA_C13772).
  Plastoquinone + H2O => Plastoquinol + Oxygen. 2 H2O + 2 Plastoquinone + 4 hn <=> Oxygen + 2 Plastoquinol (R09503, EC 1.10.3.9). Catalysed by photosystem II P680 reaction center D1 protein: psbA (ANA_C10396), psbA2 (ANA_C12048), psbA3 (ANA_C20090); photosystem II P680 reaction center D2 protein: psbD (ANA_C12425), psbD (ANA_C13264).
  Reduced plastocyanin + Oxidized ferredoxin => Oxidized plastocyanin + Reduced ferredoxin. Reduced plastocyanin + Oxidized ferredoxin + hn <=> Oxidized plastocyanin + Reduced ferredoxin (R09542, EC 1.97.1.12). Catalysed by photosystem I P700 chlorophyll a apoprotein A1: psaA (ANA_C13719); photosystem I P700 chlorophyll a apoprotein A2: psaB (ANA_C13718); photosystem I iron-sulfur center: psaC (ANA_C12385).
  2-Oxoadipate <=> Glutaryl-CoA. 2-Oxoadipate + CoA + NAD+ <=> Glutaryl-CoA + CO2 + NADH + H+ (R01933, EC 1.2.1.-). Catalysed by dihydrolipoyl dehydrogenase: lpdA.
  Malonyl-[acyl-carrier protein] + Hexadecanoyl-[acp] <=> 3-Oxostearoyl-[acp]. Hexadecanoyl-[acp] + Malonyl-[acyl-carrier protein] <=> 3-Oxostearoyl-[acp] + Acyl-carrier protein + CO2 (R07762, EC 2.3.1.179). Catalysed by 3-oxoacyl-[acyl-carrier-protein] synthase II: ANA_C12422, fabF.
  3-Oxostearoyl-[acp] <=> (3R)-3-Hydroxyoctadecanoyl-[acyl-carrier protein]. 3-Oxostearoyl-[acp] + NADPH + H+ <=> (3R)-3-Hydroxyoctadecanoyl-[acyl-carrier protein] + NADP+ (R07763, EC 1.1.1.100). Catalysed by 3-oxoacyl-[acyl-carrier protein] reductase: ANA_C10145, fabG.
  (3R)-3-Hydroxyoctadecanoyl-[acyl-carrier protein] <=> (2E)-Octadecenoyl-[acp]. (3R)-3-Hydroxyoctadecanoyl-[acyl-carrier protein] <=> (2E)-Octadecenoyl-[acp] + H2O (R07764, EC 2.3.1.-, 4.2.1.-). Catalysed by 3-hydroxyacyl-[acyl-carrier-protein] dehydratase: fabZ.
  (2E)-Octadecenoyl-[acp] <=> Octadecanoyl-[acyl-carrier protein]. (2E)-Octadecenoyl-[acp] + NADH + H+ <=> Octadecanoyl-[acyl-carrier protein] + NAD+ (R07765, EC 1.3.1.9). Catalysed by enoyl-[acyl-carrier protein] reductase I: ANA_C12172.
  Octanoic acid <=> [Lipoyl-carrier protein E2]-N6-octanoyl-L-lysine. ATP + Octanoic acid + Lipoyl-carrier protein E2 <=> [Lipoyl-carrier protein E2]-N6-octanoyl-L-lysine + AMP + Diphosphate (R12429, EC 6.3.1.20). Catalysed by lipoate---protein ligase: ANA_C10595.
  Episterol <=> 5,7,24(28)-Ergostatrienol. Episterol + 2 Ferrocytochrome b5 + Oxygen + 2 H+ <=> 5,7,24(28)-Ergostatrienol + 2 Ferricytochrome b5 + 2 H2O (R07505). Catalysed by Delta7-sterol 5-desaturase: ANA_C13627.
  2,5-Dichloro-4-oxohex-2-enedioate <=> 2,5-Dichloro-carboxymethylenebut-2-en-4-olide. 2,5-Dichloro-carboxymethylenebut-2-en-4-olide + H2O <=> 2,5-Dichloro-4-oxohex-2-enedioate (R06835, EC 3.1.1.45). Catalysed by carboxymethylenebutenolidase: ANA_C11308.
  Fumarate <=> L-Aspartate. L-Aspartate <=> Fumarate + Ammonia (R00490, EC 4.3.1.1). Catalysed by aspartate ammonia-lyase: aspA.
  L-Glutamate <=> L-Glutamine. L-Glutamine + H2O <=> L-Glutamate + Ammonia (R00256, EC 3.5.1.2, 6.3.5.5). Catalysed by glutaminase: ANA_C13722; carbamoyl-phosphate synthase large subunit: ANA_C12546; carbamoyl-phosphate synthase small subunit: carA; phosphoribosylformylglycinamidine synthase subunit PurQ / glutaminase: purQ.
  L-Glutamate <=> D-Glutamate (R00260, EC 5.1.1.3). Catalysed by glutamate racemase: murI (ANA_C12809).
  L-Glutamate <=> (S)-1-Pyrroline-5-carboxylate. (S)-1-Pyrroline-5-carboxylate + NAD+ + 2 H2O <=> L-Glutamate + NADH + H+ (R00707, EC 1.2.1.88). Catalysed by RHH-type transcriptional regulator, proline utilization regulon repressor / proline dehydrogenase / delta 1-pyrroline-5-carboxylate dehydrogenase: ANA_C12815.
  2-Oxoglutarate <=> L-Glutamate. L-Glutamate + NAD+ + H2O <=> 2-Oxoglutarate + Ammonia + NADH + H+ (R00243, EC 1.4.1.3). Catalysed by glutamate dehydrogenase (NAD(P)+): ANA_C10452.
  (4R)-4-Hydroxy-2-oxoglutarate <=> L-erythro-4-Hydroxyglutamate. L-erythro-4-Hydroxyglutamate + 2-Oxoglutarate <=> (4R)-4-Hydroxy-2-oxoglutarate + L-Glutamate (R05052, EC 2.6.1.1). Catalysed by aspartate aminotransferase: ANA_C11031.
  L-erythro-4-Hydroxyglutamate <=> L-1-Pyrroline-3-hydroxy-5-carboxylate. L-1-Pyrroline-3-hydroxy-5-carboxylate + NAD+ + 2 H2O <=> L-erythro-4-Hydroxyglutamate + NADH + H+ (R04444, EC 1.2.1.88). Catalysed by RHH-type transcriptional regulator, proline utilization regulon repressor / proline dehydrogenase / delta 1-pyrroline-5-carboxylate dehydrogenase: ANA_C12815.
  L-erythro-4-Hydroxyglutamate <=> L-1-Pyrroline-3-hydroxy-5-carboxylate. L-1-Pyrroline-3-hydroxy-5-carboxylate + NADP+ + 2 H2O <=> L-erythro-4-Hydroxyglutamate + NADPH + H+ (R04445, EC 1.2.1.88). Catalysed by RHH-type transcriptional regulator, proline utilization regulon repressor / proline dehydrogenase / delta 1-pyrroline-5-carboxylate dehydrogenase: ANA_C12815.
  L-erythro-4-Hydroxyglutamate <=> L-4-Hydroxyglutamate semialdehyde. L-erythro-4-Hydroxyglutamate + NADH + H+ <=> L-4-Hydroxyglutamate semialdehyde + NAD+ + H2O (R05051, EC 1.2.1.88). Catalysed by RHH-type transcriptional regulator, proline utilization regulon repressor / proline dehydrogenase / delta 1-pyrroline-5-carboxylate dehydrogenase: ANA_C12815.
  Glyoxylate <=> Glycolate. Glycolate + Acceptor <=> Glyoxylate + Reduced acceptor (R00476, EC 1.1.99.14). Catalysed by glycolate dehydrogenase FAD-linked subunit: glcD; glycolate dehydrogenase FAD-binding subunit: ANA_C12731; glycolate dehydrogenase iron-sulfur subunit: ANA_C12732.
  L-Serine + Glyoxylate <=> Glycine + Hydroxypyruvate. L-Serine + Pyruvate <=> Hydroxypyruvate + L-Alanine (R00585, EC 2.6.1.51). Catalysed by alanine-glyoxylate transaminase / serine-glyoxylate transaminase / serine-pyruvate transaminase: ANA_C10532.
  L-Aspartate <=> N-Acetyl-L-aspartate. N-Acetyl-L-aspartate + H2O <=> Acetate + L-Aspartate (R00488, EC 3.5.1.15). Catalysed by aspartoacylase: ANA_C10046, ANA_C13654.
  L-Aspartate <=> D-Aspartate (R00491, EC 5.1.1.13). Catalysed by aspartate racemase: mcyF (ANA_C10980).
  Acetate <=> Acetyl adenylate. ATP + Acetate <=> Diphosphate + Acetyl adenylate (R00316, EC 6.2.1.1). Catalysed by acetyl-CoA synthetase: ANA_C20698.
  Acetyl adenylate <=> Acetyl-CoA. Acetyl adenylate + CoA <=> AMP + Acetyl-CoA (R00236, EC 6.2.1.1). Catalysed by acetyl-CoA synthetase: ANA_C20698.
  Acetaldehyde <=> Acetate. Acetaldehyde + NAD+ + H2O <=> Acetate + NADH + H+ (R00710, EC 1.2.1.3). Catalysed by aldehyde dehydrogenase (NAD+): ANA_C10080.
  L-Cysteate <=> 3-Sulfopyruvate. L-Cysteate + 2-Oxoglutarate <=> 3-Sulfopyruvate + L-Glutamate (R02433, EC 2.6.1.1). Catalysed by aspartate aminotransferase: ANA_C11031.
  D-Alanine <=> D-Alanyl-D-alanine. ATP + 2 D-Alanine <=> ADP + Orthophosphate + D-Alanyl-D-alanine (R01150, EC 6.3.2.4). Catalysed by D-alanine-D-alanine ligase: ANA_C13194, ANA_C20038.
  Pyruvate <=> Mercaptopyruvate. Mercaptopyruvate + Thioredoxin <=> Hydrogen sulfide + Pyruvate + Thioredoxin disulfide (R03105, EC 2.8.1.2). Catalysed by thiosulfate/3-mercaptopyruvate sulfurtransferase: ANA_C11788.
  3-Sulfinylpyruvate <=> 3-Sulfino-L-alanine. 3-Sulfino-L-alanine + 2-Oxoglutarate <=> 3-Sulfinylpyruvate + L-Glutamate (R02619, EC 2.6.1.1). Catalysed by aspartate aminotransferase: ANA_C11031.
  L-Cysteine + [Enzyme]-cysteine <=> [Enzyme]-S-sulfanylcysteine. [Enzyme]-cysteine + L-Cysteine <=> [Enzyme]-S-sulfanylcysteine + L-Alanine (R07460, EC 2.8.1.7). Catalysed by cysteine desulfurase: nifS (ANA_C11370), ANA_C12589, nifS (ANA_C13417).
  Mercaptopyruvate <=> L-Cysteine. L-Cysteine + 2-Oxoglutarate <=> Mercaptopyruvate + Glutamate (R00896, EC 2.6.1.1). Catalysed by aspartate aminotransferase: ANA_C11031.
  Phosphoenolpyruvate <=> Pyruvate. Nucleoside triphosphate + Pyruvate <=> NDP + Phosphoenolpyruvate (R02320, EC 2.7.1.40). Catalysed by pyruvate kinase: ANA_C10929, ANA_C11955, pyk.
  Oxaloacetate <=> L-Aspartate. L-Aspartate + H2O + Oxygen <=> Oxaloacetate + Ammonia + Hydrogen peroxide (R00357, EC 1.4.3.16). Catalysed by L-aspartate oxidase: nadB.
  2-Oxoglutarate <=> Succinyl-CoA. 2-Oxoglutarate + CoA + NAD+ <=> Succinyl-CoA + CO2 + NADH + H+ (R08549, EC 1.2.1.105). Catalysed by dihydrolipoyl dehydrogenase: lpdA.
  D-Glutamate <=> D-Glutamine. D-Glutamine + H2O <=> D-Glutamate + Ammonia (R01579, EC 3.5.1.2). Catalysed by glutaminase: ANA_C13722; phosphoribosylformylglycinamidine synthase subunit PurQ / glutaminase: purQ.
  trans,trans-Farnesyl diphosphate <=> Squalene. 2 trans,trans-Farnesyl diphosphate + NADPH + H+ <=> Squalene + 2 Diphosphate + NADP+ (R06223, EC 2.5.1.21). Catalysed by farnesyl-diphosphate farnesyltransferase: crtB.
  5'-Methylthioadenosine <=> 5'-S-Methyl-5'-thioinosine. 5'-Methylthioadenosine + H2O <=> 5'-S-Methyl-5'-thioinosine + Ammonia (R09660, EC 3.5.4.31). Catalysed by 5-methylthioadenosine/S-adenosylhomocysteine deaminase: ANA_C20655.
  (S)-3-Hydroxyisobutyrate <=> (S)-Methylmalonate semialdehyde. (S)-3-Hydroxyisobutyrate + NAD+ <=> (S)-Methylmalonate semialdehyde + NADH + H+ (R05066, EC 1.1.1.31). Catalysed by 3-hydroxyisobutyrate dehydrogenase: ANA_C10520.
  (S)-Methylmalonate semialdehyde <=> Methylmalonate. (S)-Methylmalonate semialdehyde + NAD+ + H2O <=> Methylmalonate + NADH + H+ (R03869, EC 1.2.1.3). Catalysed by aldehyde dehydrogenase (NAD+): ANA_C10080.
  Phenylpyruvate <=> 2-Hydroxyphenylacetate. Phenylpyruvate + Oxygen <=> 2-Hydroxyphenylacetate + CO2 (R01372, EC 1.13.11.27). Catalysed by 4-hydroxyphenylpyruvate dioxygenase: ANA_C12933.
  Phenylpyruvate <=> 2-Benzylmalic acid. Phenylpyruvate + Acetyl-CoA + H2O <=> 2-Benzylmalic acid + CoA (R10500, EC 2.3.3.-). Catalysed by benzylmalate synthase: aptE (ANA_C11028).
  2-Benzylmalic acid <=> 3-Benzylmalic acid (R10501, EC 4.2.1.-). Catalysed by 3-benzylmalate isomerase: leuC (ANA_C11020).
  3-Benzylmalic acid <=> 2-Oxo-4-phenylbutyric acid. 3-Benzylmalic acid + NAD+ <=> 2-Oxo-4-phenylbutyric acid + CO2 + NADH + H+ (R10502, EC 1.1.1.-). Catalysed by 3-benzylmalate dehydrogenase: leuB (ANA_C11019).
  2-Phenylacetamide <=> Phenylacetic acid. 2-Phenylacetamide + H2O <=> Phenylacetic acid + Ammonia (R02540, EC 3.5.1.4). Catalysed by amidase: ANA_C11049.
  (S)-4-Hydroxymandelate <=> 4-Hydroxyphenylglyoxylate. (S)-4-Hydroxymandelate + Oxygen <=> 4-Hydroxyphenylglyoxylate + Hydrogen peroxide (R06633, EC 1.1.3.46). Catalysed by 4-hydroxymandelate oxidase: ANA_C12655.
  Itaconate <=> Itaconyl-CoA. ATP + Itaconate + CoA <=> ADP + Orthophosphate + Itaconyl-CoA (R02404, EC 6.2.1.5). Catalysed by succinyl-CoA synthetase alpha subunit: sucD; succinyl-CoA synthetase beta subunit: sucC.
  D-Fructose 6-phosphate <=> D-Fructose 1,6-bisphosphate. Diphosphate + D-Fructose 6-phosphate <=> Orthophosphate + D-Fructose 1,6-bisphosphate (R00764, EC 2.7.1.90). Catalysed by ATP-dependent phosphofructokinase / diphosphate-dependent phosphofructokinase: pfkA.
  D-Ribulose 5-phosphate <=> D-Ribulose. ATP + D-Ribulose <=> ADP + D-Ribulose 5-phosphate (R01526, EC 2.7.1.47). Catalysed by D-ribulokinase: ANA_C12057.
  GTP <=> Guanosine 3'-diphosphate 5'-triphosphate. ATP + GTP <=> AMP + Guanosine 3'-diphosphate 5'-triphosphate (R00429, EC 2.7.6.5). Catalysed by GTP diphosphokinase / guanosine-3',5'-bis(diphosphate) 3'-diphosphatase: spoT (ANA_C20666).
  Guanosine 3'-diphosphate 5'-triphosphate <=> Guanosine 3',5'-bis(diphosphate). Guanosine 3'-diphosphate 5'-triphosphate + H2O <=> Guanosine 3',5'-bis(diphosphate) + Orthophosphate (R03409, EC 3.6.1.11, 3.6.1.40). Catalysed by exopolyphosphatase / guanosine-5'-triphosphate,3'-diphosphate pyrophosphatase: ANA_C12836.
  Guanosine 3',5'-bis(diphosphate) <=> GDP. Guanosine 3',5'-bis(diphosphate) + H2O <=> GDP + Diphosphate (R00336, EC 3.1.7.2). Catalysed by GTP diphosphokinase / guanosine-3',5'-bis(diphosphate) 3'-diphosphatase: spoT.
  GDP <=> GTP. GTP + Pyruvate <=> GDP + Phosphoenolpyruvate (R00430, EC 2.7.1.40). Catalysed by pyruvate kinase: ANA_C10929, ANA_C11955, pyk.
  Xanthosine 5'-phosphate <=> Xanthosine. Xanthosine 5'-phosphate + H2O <=> Xanthosine + Orthophosphate (R02719, EC 3.1.3.5). Catalysed by 5'/3'-nucleotidase: surE.
  dGTP <=> dGMP. dGTP + H2O <=> dGMP + Diphosphate (R01855, EC 3.6.1.-). Catalysed by XTP/dITP diphosphohydrolase: ANA_C20495.
  Deoxyguanosine <=> dGMP. dGMP + H2O <=> Deoxyguanosine + Orthophosphate (R01968, EC 3.1.3.5). Catalysed by 5'/3'-nucleotidase: surE.
  Tetrahydrofolate <=> 10-Formyltetrahydrofolate. 10-Formyltetrahydrofolate + H2O <=> Formate + Tetrahydrofolate (R00944, EC 3.5.1.10). Catalysed by formyltetrahydrofolate deformylase: purU (ANA_C13389).
  Folinic acid <=> 5,10-Methenyltetrahydrofolate. ATP + Folinic acid + H+ <=> ADP + Orthophosphate + 5,10-Methenyltetrahydrofolate (R02301, EC 6.3.3.2). Catalysed by 5-formyltetrahydrofolate cyclo-ligase: ANA_C10816.
  Tetrahydrofolate <=> 10-Formyltetrahydrofolate. L-Methionyl-tRNA + 10-Formyltetrahydrofolate <=> Tetrahydrofolate + N-Formylmethionyl-tRNA (R03940, EC 2.1.2.9). Catalysed by methionyl-tRNA formyltransferase: fmt (ANA_C10456).
  Tetrahydrofolate <=> 5,10-Methenyltetrahydrofolate. 5'-Phosphoribosylglycinamide + 5,10-Methenyltetrahydrofolate + H2O <=> 5'-Phosphoribosyl-N-formylglycinamide + Tetrahydrofolate (R04326, EC 2.1.2.2). Catalysed by phosphoribosylglycinamide formyltransferase 1: purN.
  Thiosulfate <=> Sulfite. Thiosulfate + Cyanide ion <=> Sulfite + Thiocyanate (R01931, EC 2.8.1.1). Catalysed by thiosulfate/3-mercaptopyruvate sulfurtransferase: ANA_C11788.
  Sulfate <=> Adenylyl sulfate. ADP + Sulfate <=> Orthophosphate + Adenylyl sulfate (R00530, EC 2.7.7.5). Catalysed by sulfate adenylyltransferase (ADP) / ATP adenylyltransferase: ANA_C20668.
  Adenylyl sulfate <=> P1,P4-Bis(5'-adenosyl)tetraphosphate. Adenylyl sulfate + ATP <=> Sulfate + P1,P4-Bis(5'-adenosyl)tetraphosphate (R01618, EC 2.7.7.53). Catalysed by sulfate adenylyltransferase (ADP) / ATP adenylyltransferase: ANA_C20668.
  Adenosine <=> Adenine. Adenosine + Orthophosphate <=> Adenine + alpha-D-Ribose 1-phosphate (R01561, EC 2.4.2.1). Catalysed by purine-nucleoside/S-methyl-5'-thioadenosine phosphorylase / adenosine deaminase: ANA_C13677.
  AMP <=> Adenine. AMP + Diphosphate <=> Adenine + 5-Phospho-alpha-D-ribose 1-diphosphate (R00190, EC 2.4.2.7). Catalysed by adenine phosphoribosyltransferase: apt (ANA_C10175).
  P1,P4-Bis(5'-adenosyl)tetraphosphate <=> ADP. ADP + ATP <=> Orthophosphate + P1,P4-Bis(5'-adenosyl)tetraphosphate (R00126, EC 2.7.7.53). Catalysed by sulfate adenylyltransferase (ADP) / ATP adenylyltransferase: ANA_C20668.
  dATP <=> dADP. dATP + Pyruvate <=> dADP + Phosphoenolpyruvate (R01138, EC 2.7.1.40). Catalysed by pyruvate kinase: ANA_C10929, ANA_C11955, pyk.
  dADP <=> dAMP. ATP + dAMP <=> ADP + dADP (R01547, EC 2.7.4.3). Catalysed by adenylate kinase: ANA_C11251, ANA_C11485.
  dAMP <=> Deoxyadenosine. dAMP + H2O <=> Deoxyadenosine + Orthophosphate (R02088, EC 3.1.3.5). Catalysed by 5'/3'-nucleotidase: surE.
  Deoxyadenosine <=> Deoxyinosine. Deoxyadenosine + H2O <=> Deoxyinosine + Ammonia (R02556, EC 3.5.4.4). Catalysed by adenosine deaminase: ANA_C12296.
  Cob(I)yrinate a,c diamide <=> Adenosyl cobyrinate a,c diamide. Cob(I)yrinate a,c diamide + ATP <=> Adenosyl cobyrinate a,c diamide + Triphosphate (R05220, EC 2.5.1.17). Catalysed by cob(I)alamin adenosyltransferase: cobA; cob(I)alamin adenosyltransferase: ANA_C10414, cobA.
  Phytyl diphosphate <=> Geranylgeranyl diphosphate. Geranylgeranyl diphosphate + 3 H+ + 3 NADPH <=> Phytyl diphosphate + 3 NADP+ (R02063, EC 1.3.1.83). Catalysed by geranylgeranyl diphosphate/geranylgeranyl-bacteriochlorophyllide a reductase: chlP (ANA_C12069).
  1-(5'-Phosphoribosyl)-5-amino-4-imidazolecarboxamide <=> 5-Amino-4-imidazolecarboxyamide. 1-(5'-Phosphoribosyl)-5-amino-4-imidazolecarboxamide + Diphosphate <=> 5-Amino-4-imidazolecarboxyamide + 5-Phospho-alpha-D-ribose 1-diphosphate (R04378, EC 2.4.2.7). Catalysed by adenine phosphoribosyltransferase: apt.
  Hypoxanthine <=> Adenine. Adenine + H2O <=> Hypoxanthine + Ammonia (R01244, EC 3.5.4.2). Catalysed by adenine deaminase: ANA_P10021.
  Dimethylallyl diphosphate <=> tRNA containing 6-isopentenyladenosine. Dimethylallyl diphosphate + tRNA adenine <=> Diphosphate + tRNA containing 6-isopentenyladenosine (R01122, EC 2.5.1.75). Catalysed by tRNA dimethylallyltransferase: miaA (ANA_C13235).
  3-Methyl-2-oxobutanoic acid <=> L-Valine. L-Valine + Pyruvate <=> 3-Methyl-2-oxobutanoic acid + L-Alanine (R01215, EC 2.6.1.66). Catalysed by valine--pyruvate aminotransferase: ANA_C12702.
  D-Fructose <=> D-Fructose 6-phosphate. ATP + D-Fructose <=> ADP + D-Fructose 6-phosphate (R00760, EC 2.7.1.4). Catalysed by fructokinase: ANA_C13096.
  D-Fructose 1-phosphate <=> Glycerone phosphate. D-Fructose 1-phosphate <=> Glycerone phosphate + D-Glyceraldehyde (R02568, EC 4.1.2.13). Catalysed by fructose-bisphosphate aldolase, class II: fba.
  beta-D-Glucose <=> beta-D-Glucose 6-phosphate. ATP + beta-D-Glucose <=> ADP + beta-D-Glucose 6-phosphate (R01600, EC 2.7.1.2). Catalysed by glucokinase: ANA_C11037; glucokinase: ANA_C11096, ANA_C12187.
  CMP <=> Cytidine. CMP + H2O <=> Cytidine + Orthophosphate (R00511, EC 3.1.3.5). Catalysed by 5'/3'-nucleotidase: surE.
  Uracil <=> Cytosine. Cytosine + H2O <=> Uracil + Ammonia (R00974, EC 3.5.4.1). Catalysed by cytosine/creatinine deaminase: ANA_C10002.
  CDP <=> CMP. ATP + CMP <=> ADP + CDP (R00512, EC 2.7.4.25). Catalysed by pantoate ligase / CMP/dCMP kinase: panC.
  dUDP <=> dUMP. ATP + dUMP <=> ADP + dUDP (R02098, EC 2.7.4.9). Catalysed by dTMP kinase: tmk.
  Cadaverine <=> 5-Aminopentanal. Cadaverine + H2O + Oxygen <=> 5-Aminopentanal + Ammonia + Hydrogen peroxide (R06740, EC 1.4.3.21). Catalysed by primary-amine oxidase: tynA (ANA_C12068).
  L-Serine <=> 5,10-Methylenetetrahydromethanopterin. L-Serine + 5,6,7,8-Tetrahydromethanopterin <=> 5,10-Methylenetetrahydromethanopterin + Glycine + H2O (R09099, EC 2.1.2.1). Catalysed by glycine hydroxymethyltransferase: ANA_C10390.
  Chitobiose <=> N-Acetyl-D-glucosamine. Chitobiose + H2O <=> 2 N-Acetyl-D-glucosamine (R00022, EC 3.2.1.52). Catalysed by beta-N-acetylhexosaminidase: ANA_C20302.
  Uroporphyrinogen I <=> Coproporphyrinogen I. Uroporphyrinogen I <=> Coproporphyrinogen I + 4 CO2 (R04972, EC 4.1.1.37). Catalysed by uroporphyrinogen decarboxylase: hemE.
  Protoporphyrin <=> Magnesium protoporphyrin. ATP + Protoporphyrin + Magnesium cation + H2O <=> ADP + Orthophosphate + Magnesium protoporphyrin + 2 H+ (R03877, EC 6.6.1.1). Catalysed by magnesium chelatase subunit H: ANA_C10673, bchH (ANA_C12150); magnesium chelatase subunit D: ANA_C12794; magnesium chelatase subunit I: bchI (ANA_C12027).
  Magnesium protoporphyrin <=> Magnesium protoporphyrin monomethyl ester. S-Adenosyl-L-methionine + Magnesium protoporphyrin <=> S-Adenosyl-L-homocysteine + Magnesium protoporphyrin monomethyl ester (R04237, EC 2.1.1.11). Catalysed by magnesium-protoporphyrin O-methyltransferase: ANA_C20625.
  Links NADPH + Magnesium protoporphyrin monomethyl ester and NADP+ + Divinylprotochlorophyllide. Magnesium protoporphyrin monomethyl ester + 3 NADPH + 3 H+ + 3 Oxygen <=> Divinylprotochlorophyllide + 3 NADP+ + 5 H2O (R10068, EC 1.14.13.81). Catalysed by magnesium-protoporphyrin IX monomethyl ester (oxidative) cyclase: acsF (ANA_C10475), acsF (ANA_C11197).
  Protochlorophyllide <=> Chlorophyllide. Chlorophyllide + NADP+ <=> Protochlorophyllide + NADPH + H+ (R03845, EC 1.3.1.33). Catalysed by protochlorophyllide reductase: por (ANA_C10499).
  Chlorophyllide <=> Chlorophyll a. Chlorophyllide + Phytyl diphosphate <=> Chlorophyll a + Diphosphate (R06284, EC 2.5.1.62). Catalysed by chlorophyll/bacteriochlorophyll a synthase: chlG (ANA_C11932).
  Protochlorophyllide <=> Chlorophyllide. Chlorophyllide + Oxidized ferredoxin + 2 ADP + 2 Orthophosphate <=> Protochlorophyllide + Reduced ferredoxin + 2 ATP + 2 H2O (R06282, EC 1.3.7.7). Catalysed by light-independent protochlorophyllide reductase subunit L: bchL (ANA_C12003); light-independent protochlorophyllide reductase subunit N: bchN (ANA_C12005); light-independent protochlorophyllide reductase subunit B: bchB (ANA_C12004).
  Divinylprotochlorophyllide <=> Protochlorophyllide. Protochlorophyllide + 2 Oxidized ferredoxin <=> Divinylprotochlorophyllide + 2 Reduced ferredoxin + 2 H+ (R11519, EC 1.3.7.13). Catalysed by 3,8-divinyl protochlorophyllide a 8-vinyl-reductase (ferredoxin): ANA_C20199.
  Heme <=> Heme O. Heme + H2O + trans,trans-Farnesyl diphosphate <=> Heme O + Diphosphate (R07411, EC 2.5.1.141). Catalysed by heme o synthase: ANA_C13188.
  Heme O <=> Heme A. Heme O + H2O + 2 Acceptor <=> Heme A + 2 Reduced acceptor (R07412, EC 1.17.99.9). Catalysed by heme a synthase: ANA_C13187.
  Heme <=> Biliverdin. Heme + 6 Reduced ferredoxin + 3 Oxygen + 6 H+ <=> Biliverdin + Fe2+ + CO + 6 Oxidized ferredoxin + 3 H2O (R11579, EC 1.14.15.20). Catalysed by heme oxygenase (biliverdin-producing, ferredoxin): ANA_C11198, pbsA (ANA_C12136).
  Hydroxyproline <=> L-1-Pyrroline-3-hydroxy-5-carboxylate. Hydroxyproline + NAD+ <=> L-1-Pyrroline-3-hydroxy-5-carboxylate + NADH + H+ (R03291, EC 1.5.1.2). Catalysed by pyrroline-5-carboxylate reductase: proC.
  Hydroxyproline <=> L-1-Pyrroline-3-hydroxy-5-carboxylate. Hydroxyproline + NADP+ <=> L-1-Pyrroline-3-hydroxy-5-carboxylate + NADPH + H+ (R03293, EC 1.5.1.2). Catalysed by pyrroline-5-carboxylate reductase: proC.
  UMP <=> Uridine. UMP + H2O <=> Uridine + Orthophosphate (R00963, EC 3.1.3.5). Catalysed by 5'/3'-nucleotidase: surE.
  UMP <=> Uracil. UMP + Diphosphate <=> Uracil + 5-Phospho-alpha-D-ribose 1-diphosphate (R00966, EC 2.4.2.9). Catalysed by uracil phosphoribosyltransferase: ANA_C12465; pyrimidine operon attenuation protein / uracil phosphoribosyltransferase: pyrR (ANA_C11579).
  Thiamin diphosphate <=> Thiamin monophosphate. Thiamin diphosphate + H2O <=> Thiamin monophosphate + Orthophosphate (R00615, EC 3.6.1.-). Catalysed by ribosome biogenesis GTPase / thiamine phosphate phosphatase: ANA_C13195.
  Thiamin diphosphate <=> Thiamin triphosphate. Thiamin diphosphate + ADP <=> Thiamin triphosphate + AMP (R11319, EC 2.7.4.3). Catalysed by adenylate kinase: ANA_C11251, ANA_C11485.
  Inositol 1-phosphate <=> myo-Inositol. Inositol 1-phosphate + H2O <=> myo-Inositol + Orthophosphate (R01185, EC 3.1.3.25). Catalysed by myo-inositol-1(or 4)-monophosphatase: ANA_C11311, ANA_C20320.
  Triacylated phosphatidyl-myo-inositol monomannoside <=> Triacylated phosphatidyl-myo-inositol dimannoside. GDP-D-mannose + Triacylated phosphatidyl-myo-inositol monomannoside <=> GDP + Triacylated phosphatidyl-myo-inositol dimannoside (R12041, EC 2.4.1.346). Catalysed by phosphatidyl-myo-inositol dimannoside synthase: ANA_C12879.
  Phosphatidyl-myo-inositol monomannoside <=> Phosphatidyl-myo-inositol dimannoside. GDP-D-mannose + Phosphatidyl-myo-inositol monomannoside <=> GDP + Phosphatidyl-myo-inositol dimannoside (R12040, EC 2.4.1.346). Catalysed by phosphatidyl-myo-inositol dimannoside synthase: ANA_C12879.
  2-Polyprenyl-6-methoxyphenol <=> 2-Polyprenyl-6-methoxy-1,4-benzoquinone. 2-Polyprenyl-6-methoxyphenol + Oxygen <=> 2-Polyprenyl-6-methoxy-1,4-benzoquinone + H2O (R08773, EC 1.14.13.-). Catalysed by 2-octaprenyl-6-methoxyphenol hydroxylase: ANA_C11175.
  L-Aspartate 4-semialdehyde <=> L-Homocysteine. Hydrogen sulfide + L-Aspartate 4-semialdehyde + 2 Reduced ferredoxin + 2 H+ <=> L-Homocysteine + H2O + 2 Oxidized ferredoxin (R12505, EC 2.8.1.16). Catalysed by L-aspartate semialdehyde sulfurtransferase: ANA_C20754; L-aspartate semialdehyde sulfurtransferase ferredoxin: ANA_C11358.
  meso-2,6-Diaminoheptanedioate <=> UDP-N-acetylmuramoyl-L-alanyl-gamma-D-glutamyl-meso-2,6-diaminopimelate. ATP + UDP-N-acetylmuramoyl-L-alanyl-D-glutamate + meso-2,6-Diaminoheptanedioate <=> ADP + Orthophosphate + UDP-N-acetylmuramoyl-L-alanyl-gamma-D-glutamyl-meso-2,6-diaminopimelate (R02788, EC 6.3.2.13). Catalysed by UDP-N-acetylmuramoyl-L-alanyl-D-glutamate--2,6-diaminopimelate ligase: murE (ANA_C20574).
  UDP-N-acetylmuramoyl-L-alanyl-gamma-D-glutamyl-meso-2,6-diaminopimelate <=> UDP-N-acetylmuramoyl-L-alanyl-D-glutamyl-6-carboxy-L-lysyl-D-alanyl-D-alanine. ATP + UDP-N-acetylmuramoyl-L-alanyl-gamma-D-glutamyl-meso-2,6-diaminopimelate + D-Alanyl-D-alanine <=> ADP + Orthophosphate + UDP-N-acetylmuramoyl-L-alanyl-D-glutamyl-6-carboxy-L-lysyl-D-alanyl-D-alanine (R04617, EC 6.3.2.10). Catalysed by UDP-N-acetylmuramoyl-tripeptide--D-alanyl-D-alanine ligase: murF (ANA_C11494).
  UDP-N-acetylmuramoyl-L-alanyl-D-glutamyl-6-carboxy-L-lysyl-D-alanyl-D-alanine <=> Undecaprenyl-diphospho-N-acetylmuramoyl-L-alanyl-D-glutamyl-meso-2,6-diaminopimeloyl-D-alanyl-D-alanine. UDP-N-acetylmuramoyl-L-alanyl-D-glutamyl-6-carboxy-L-lysyl-D-alanyl-D-alanine + di-trans,poly-cis-Undecaprenyl phosphate <=> UMP + Undecaprenyl-diphospho-N-acetylmuramoyl-L-alanyl-D-glutamyl-meso-2,6-diaminopimeloyl-D-alanyl-D-alanine (R05630, EC 2.7.8.13). Catalysed by phospho-N-acetylmuramoyl-pentapeptide-transferase: mraY (ANA_C13289).
  Undecaprenyl-diphospho-N-acetylmuramoyl-L-alanyl-D-glutamyl-meso-2,6-diaminopimeloyl-D-alanyl-D-alanine <=> Undecaprenyl-diphospho-N-acetylmuramoyl-(N-acetylglucosamine)-L-alanyl-D-glutamyl-meso-2,6-diaminopimeloyl-D-alanyl-D-alanine. Undecaprenyl-diphospho-N-acetylmuramoyl-L-alanyl-D-glutamyl-meso-2,6-diaminopimeloyl-D-alanyl-D-alanine + UDP-N-acetyl-alpha-D-glucosamine <=> Undecaprenyl-diphospho-N-acetylmuramoyl-(N-acetylglucosamine)-L-alanyl-D-glutamyl-meso-2,6-diaminopimeloyl-D-alanyl-D-alanine + UDP (R05032, EC 2.4.1.227). Catalysed by UDP-N-acetylglucosamine--N-acetylmuramyl-(pentapeptide) pyrophosphoryl-undecaprenol N-acetylglucosamine transferase: murG (ANA_C12845).
  UDP-glucose <=> Sucrose. UDP-glucose + D-Fructose <=> UDP + Sucrose (R00806, EC 2.4.1.13). Catalysed by sucrose synthase: susA (ANA_C11946).
  D-Glucuronolactone <=> D-Glucarate. D-Glucuronolactone + NAD+ + 2 H2O <=> D-Glucarate + NADH + H+ (R02957, EC 1.2.1.3). Catalysed by aldehyde dehydrogenase (NAD+): ANA_C10080.
  Indole-3-acetaldehyde <=> Indole-3-acetate. Indole-3-acetaldehyde + NAD+ + H2O <=> Indole-3-acetate + NADH + H+ (R02678, EC 1.2.1.3). Catalysed by aldehyde dehydrogenase (NAD+): ANA_C10080.
  (Indol-3-yl)acetamide <=> Indole-3-acetate. (Indol-3-yl)acetamide + H2O <=> Indole-3-acetate + Ammonia (R03096, EC 3.5.1.4). Catalysed by amidase: ANA_C11049.
  Nicotinate D-ribonucleotide <=> Nicotinate D-ribonucleoside. Nicotinate D-ribonucleotide + H2O <=> Nicotinate D-ribonucleoside + Orthophosphate (R03346, EC 3.1.3.5). Catalysed by 5'/3'-nucleotidase: surE.
  NAD+ <=> NADP+. ATP + NAD+ <=> ADP + NADP+ (R00104, EC 2.7.1.23). Catalysed by NAD+ kinase: ANA_C10828, ANA_C12395.
  NAD+ <=> NADP+. NADPH + NAD+ + H+ <=> NADP+ + NADH + H+ (R13176, EC 7.1.1.1). Catalysed by proton-translocating NAD(P)+ transhydrogenase subunit alpha: pntA (ANA_C13245), ANA_C13246; proton-translocating NAD(P)+ transhydrogenase subunit beta: pntB (ANA_C13247).
  dGDP <=> dGTP. dGTP + Pyruvate <=> dGDP + Phosphoenolpyruvate (R01858, EC 2.7.1.40). Catalysed by pyruvate kinase: ANA_C10929, ANA_C11955, pyk.
  dGDP <=> dGMP. ATP + dGMP <=> ADP + dGDP (R02090, EC 2.7.4.8). Catalysed by guanylate kinase: gmk.
  dCDP <=> dCMP. ATP + dCMP <=> ADP + dCDP (R01665, EC 2.7.4.25). Catalysed by pantoate ligase / CMP/dCMP kinase: panC.
  1,4-beta-D-Mannan <=> D-Mannose. 1,4-beta-D-Mannan + (n-1) H2O <=> n D-Mannose (R01332, EC 3.2.1.78). Catalysed by mannan endo-1,4-beta-mannosidase: ANA_C11786.
  L-Alanine <=> Pyruvate. L-Alanine + NAD+ + H2O <=> Pyruvate + Ammonia + NADH + H+ (R00396, EC 1.4.1.1). Catalysed by alanine dehydrogenase: ANA_C20500.
  L-Alanine <=> D-Alanine (R00401, EC 5.1.1.1). Catalysed by alanine racemase: ANA_C12406.
  N(omega)-Hydroxyarginine <=> Nitric oxide. 2 N(omega)-Hydroxyarginine + Reduced flavodoxin + 2 Oxygen <=> 2 L-Citrulline + 2 Nitric oxide + Oxidized flavodoxin + 2 H2O (R11713, EC 1.14.14.47). Catalysed by nitric-oxide synthase, bacterial: ANA_C10702.
  4-Guanidinobutanamide <=> 4-Guanidinobutanoate. 4-Guanidinobutanamide + H2O <=> 4-Guanidinobutanoate + Ammonia (R03180, EC 3.5.1.4). Catalysed by amidase: ANA_C11049.
  L-Arginine <=> N(omega)-Hydroxyarginine. 2 L-Arginine + 2 Reduced flavodoxin + 2 Oxygen <=> 2 N(omega)-Hydroxyarginine + 2 Oxidized flavodoxin + 2 H2O (R11712, EC 1.14.14.47). Catalysed by nitric-oxide synthase, bacterial: ANA_C10702.
  L-Citrulline <=> L-Arginine. 2 L-Arginine + 3 Reduced flavodoxin + 4 Oxygen <=> 2 L-Citrulline + 2 Nitric oxide + 3 Oxidized flavodoxin + 4 H2O (R11711, EC 1.14.14.47). Catalysed by nitric-oxide synthase, bacterial: ANA_C10702.
  Indole <=> L-Tryptophan. L-Serine + Indole <=> L-Tryptophan + H2O (R00674, EC 4.2.1.20). Catalysed by tryptophan synthase alpha chain: trpA; tryptophan synthase beta chain: trpB.
  Pyridoxal phosphate <=> Pyridoxamine phosphate. Pyridoxamine phosphate + H2O + Oxygen <=> Pyridoxal phosphate + Ammonia + Hydrogen peroxide (R00277, EC 1.4.3.5). Catalysed by pyridoxamine 5'-phosphate oxidase: pdxH, ANA_C12696.
  O-Phospho-L-serine <=> L-Cysteine. O-Phospho-L-serine + Hydrogen sulfide <=> L-Cysteine + Orthophosphate (R07274, EC 2.5.1.47). Catalysed by cysteine synthase: cysK, ANA_C12362.
  Thymidine <=> dTMP. dTMP + H2O <=> Thymidine + Orthophosphate (R01569, EC 3.1.3.5). Catalysed by 5'/3'-nucleotidase: surE.
  7,8-Diaminononanoate <=> 8-Amino-7-(carboxyamino)nonanoate. 7,8-Diaminononanoate + CO2 <=> 8-Amino-7-(carboxyamino)nonanoate (R12933, EC 6.3.3.3). Catalysed by dethiobiotin synthetase: bioD.
  Biotin <=> Biotinyl-5'-AMP. ATP + Biotin <=> Diphosphate + Biotinyl-5'-AMP (R01074, EC 6.3.4.15). Catalysed by BirA family transcriptional regulator, biotin operon repressor / biotin---[acetyl-CoA-carboxylase] ligase: ANA_C13676.
